A KEGG organism pathway
Organism: Francisella tularensis subsp. tularensis TIGB03 (Prokaryotes > Bacteria > other Gammaproteobacteria > Francisella)
Genes are placed on KEGG's reference pathway by orthology. The organism may not use every step.

[Reaction sequence 1]
1. 5-Phospho-alpha-D-ribose 1-diphosphate + L-Glutamine => 5-Phosphoribosylamine. 5-Phosphoribosylamine + Diphosphate + L-Glutamate <=> L-Glutamine + 5-Phospho-alpha-D-ribose 1-diphosphate + H2O (R01072, EC 2.4.2.14). Catalysed by amidophosphoribosyltransferase: purF (FTU_1724).
2. 5-Phosphoribosylamine => 5'-Phosphoribosylglycinamide. ATP + 5-Phosphoribosylamine + Glycine <=> ADP + Orthophosphate + 5'-Phosphoribosylglycinamide (R04144, EC 6.3.4.13). Catalysed by fusion protein PurCD: purCD (FTU_0933).
3. 5'-Phosphoribosylglycinamide => 5'-Phosphoribosyl-N-formylglycinamide. 10-Formyltetrahydrofolate + 5'-Phosphoribosylglycinamide <=> Tetrahydrofolate + 5'-Phosphoribosyl-N-formylglycinamide (R04325, EC 2.1.2.2). Catalysed by phosphoribosylglycinamide formyltransferase 1: purN (FTU_0934). Alternatively: Formate + ATP + 5'-Phosphoribosylglycinamide <=> ADP + Orthophosphate + 5'-Phosphoribosyl-N-formylglycinamide (R06974, EC 6.3.1.21). Catalysed by phosphoribosylglycinamide formyltransferase 2: purT (FTU_1768).
4. 5'-Phosphoribosyl-N-formylglycinamide => 2-(Formamido)-N1-(5'-phosphoribosyl)acetamidine. ATP + 5'-Phosphoribosyl-N-formylglycinamide + L-Glutamine + H2O <=> ADP + Orthophosphate + 2-(Formamido)-N1-(5'-phosphoribosyl)acetamidine + L-Glutamate (R04463, EC 6.3.5.3). Catalysed by phosphoribosylformylglycinamidine synthase: purL (FTU_1723).
5. 2-(Formamido)-N1-(5'-phosphoribosyl)acetamidine => Aminoimidazole ribotide. ATP + 2-(Formamido)-N1-(5'-phosphoribosyl)acetamidine <=> ADP + Orthophosphate + Aminoimidazole ribotide (R04208, EC 6.3.3.1). Catalysed by phosphoribosylformylglycinamidine cyclo-ligase: purM (FTU_0932).
6. Aminoimidazole ribotide => 5-Carboxyamino-1-(5-phospho-D-ribosyl)imidazole. ATP + Aminoimidazole ribotide + HCO3- <=> ADP + Orthophosphate + 5-Carboxyamino-1-(5-phospho-D-ribosyl)imidazole (R07404, EC 6.3.4.18). Catalysed by 5-(carboxyamino)imidazole ribonucleotide synthase: purK (FTU_0936).
7. 5-Carboxyamino-1-(5-phospho-D-ribosyl)imidazole <=> 1-(5-Phospho-D-ribosyl)-5-amino-4-imidazolecarboxylate (R07405, EC 5.4.99.18). Catalysed by 5-(carboxyamino)imidazole ribonucleotide mutase: purE (FTU_0935).
8. 1-(5-Phospho-D-ribosyl)-5-amino-4-imidazolecarboxylate <=> 1-(5'-Phosphoribosyl)-5-amino-4-(N-succinocarboxamide)-imidazole. ATP + 1-(5-Phospho-D-ribosyl)-5-amino-4-imidazolecarboxylate + L-Aspartate <=> ADP + Orthophosphate + 1-(5'-Phosphoribosyl)-5-amino-4-(N-succinocarboxamide)-imidazole (R04591, EC 6.3.2.6). Catalysed by fusion protein PurCD: purCD.
9. 1-(5'-Phosphoribosyl)-5-amino-4-(N-succinocarboxamide)-imidazole <=> 1-(5'-Phosphoribosyl)-5-amino-4-imidazolecarboxamide. 1-(5'-Phosphoribosyl)-5-amino-4-(N-succinocarboxamide)-imidazole <=> Fumarate + 1-(5'-Phosphoribosyl)-5-amino-4-imidazolecarboxamide (R04559, EC 4.3.2.2). Catalysed by adenylosuccinate lyase: purB (FTU_0013).
10. 1-(5'-Phosphoribosyl)-5-amino-4-imidazolecarboxamide => 1-(5'-Phosphoribosyl)-5-formamido-4-imidazolecarboxamide. 10-Formyltetrahydrofolate + 1-(5'-Phosphoribosyl)-5-amino-4-imidazolecarboxamide <=> Tetrahydrofolate + 1-(5'-Phosphoribosyl)-5-formamido-4-imidazolecarboxamide (R04560, EC 2.1.2.3). Catalysed by phosphoribosylaminoimidazolecarboxamide formyltransferase / IMP cyclohydrolase: purH (FTU_0190).
11. 1-(5'-Phosphoribosyl)-5-formamido-4-imidazolecarboxamide <=> IMP. IMP + H2O <=> 1-(5'-Phosphoribosyl)-5-formamido-4-imidazolecarboxamide (R01127, EC 3.5.4.10). Catalysed by phosphoribosylaminoimidazolecarboxamide formyltransferase / IMP cyclohydrolase: purH.

[Reaction sequence 2]
1. IMP => Xanthosine 5'-phosphate. IMP + NAD+ + H2O <=> Xanthosine 5'-phosphate + NADH + H+ (R01130, EC 1.1.1.205). Catalysed by IMP dehydrogenase: guaB (FTU_1343).
2. Xanthosine 5'-phosphate => GMP. ATP + Xanthosine 5'-phosphate + Ammonia <=> AMP + Diphosphate + GMP (R01230, EC 6.3.5.2). Catalysed by GMP synthase (glutamine-hydrolysing): guaA (FTU_1059). Alternatively: ATP + Xanthosine 5'-phosphate + L-Glutamine + H2O <=> AMP + Diphosphate + GMP + L-Glutamate (R01231, EC 6.3.5.2). Catalysed by GMP synthase (glutamine-hydrolysing): guaA.
3. GMP <=> GDP. ATP + GMP <=> ADP + GDP (R00332, EC 2.7.4.8). Catalysed by guanylate kinase: gmk (FTU_1487).
4. GDP <=> GTP. ATP + GDP <=> ADP + GTP (R00330, EC 2.7.4.6). Catalysed by nucleoside-diphosphate kinase: ndk (FTU_0430).

[Reaction sequence 3]
1. IMP => N6-(1,2-Dicarboxyethyl)-AMP. GTP + IMP + L-Aspartate <=> GDP + Orthophosphate + N6-(1,2-Dicarboxyethyl)-AMP (R01135, EC 6.3.4.4). Catalysed by adenylosuccinate synthase: purA (FTU_0191).
2. N6-(1,2-Dicarboxyethyl)-AMP => AMP. N6-(1,2-Dicarboxyethyl)-AMP <=> Fumarate + AMP (R01083, EC 4.3.2.2). Catalysed by adenylosuccinate lyase: purB.
3. AMP <=> ADP. ATP + AMP <=> 2 ADP (R00127, EC 2.7.4.3). Catalysed by adenylate kinase: adk (FTU_1194).
4. ADP <=> ATP. ATP + NDP <=> ADP + Nucleoside triphosphate (R00331, EC 2.7.4.6). Catalysed by nucleoside-diphosphate kinase: ndk.

[Reaction sequence 4]
1. ADP => dADP. dADP + Thioredoxin disulfide + H2O <=> Thioredoxin + ADP (R02017, EC 1.17.4.1). Catalysed by ribonucleoside-diphosphate reductase alpha chain: nrdA (FTU_0581); ribonucleoside-diphosphate reductase beta chain: grxC (FTU_0579).
2. dADP <=> dATP. ATP + dADP <=> ADP + dATP (R01137, EC 2.7.4.6). Catalysed by nucleoside-diphosphate kinase: ndk.
3. New starting compound: GDP => dGDP. dGDP + Thioredoxin disulfide + H2O <=> GDP + Thioredoxin (R02019, EC 1.17.4.1). Catalysed by ribonucleoside-diphosphate reductase alpha chain: nrdA; ribonucleoside-diphosphate reductase beta chain: grxC.
4. dGDP <=> dGTP. ATP + dGDP <=> ADP + dGTP (R01857, EC 2.7.4.6). Catalysed by nucleoside-diphosphate kinase: ndk.
5. New starting compound: CDP => dCDP. dCDP + Thioredoxin disulfide + H2O <=> Thioredoxin + CDP (R02024, EC 1.17.4.1). Catalysed by ribonucleoside-diphosphate reductase alpha chain: nrdA; ribonucleoside-diphosphate reductase beta chain: grxC.
6. dCDP => dCTP. ATP + dCDP <=> ADP + dCTP (R02326, EC 2.7.4.6). Catalysed by nucleoside-diphosphate kinase: ndk.
7. New starting compound: UDP => dUDP. dUDP + Thioredoxin disulfide + H2O <=> Thioredoxin + UDP (R02018, EC 1.17.4.1). Catalysed by ribonucleoside-diphosphate reductase alpha chain: nrdA; ribonucleoside-diphosphate reductase beta chain: grxC.
8. dUDP => dUTP. ATP + dUDP <=> ADP + dUTP (R02331, EC 2.7.4.6). Catalysed by nucleoside-diphosphate kinase: ndk.

[Further reactions]
  Adenosine => Inosine. Adenosine + H2O <=> Inosine + Ammonia (R01560, EC 3.5.4.4). Catalysed by purine-nucleoside/S-methyl-5'-thioadenosine phosphorylase / adenosine deaminase: FTU_0652.
  Inosine <=> Hypoxanthine. Inosine + Orthophosphate <=> Hypoxanthine + alpha-D-Ribose 1-phosphate (R01863, EC 2.4.2.1). Catalysed by purine-nucleoside phosphorylase: deoD (FTU_0807); purine-nucleoside/S-methyl-5'-thioadenosine phosphorylase / adenosine deaminase: FTU_0652.
  Guanosine <=> Guanine. Guanosine + Orthophosphate <=> Guanine + alpha-D-Ribose 1-phosphate (R02147, EC 2.4.2.1). Catalysed by purine-nucleoside phosphorylase: deoD; purine-nucleoside/S-methyl-5'-thioadenosine phosphorylase / adenosine deaminase: FTU_0652.
  D-Ribose 5-phosphate => 5-Phospho-alpha-D-ribose 1-diphosphate. ATP + D-Ribose 5-phosphate <=> AMP + 5-Phospho-alpha-D-ribose 1-diphosphate (R01049, EC 2.7.6.1). Catalysed by ribose-phosphate pyrophosphokinase: prsA (FTU_0717).
  1-(5'-Phosphoribosyl)-5-amino-4-imidazolecarboxamide <=> 5-Amino-4-imidazolecarboxyamide. 1-(5'-Phosphoribosyl)-5-amino-4-imidazolecarboxamide + Diphosphate <=> 5-Amino-4-imidazolecarboxyamide + 5-Phospho-alpha-D-ribose 1-diphosphate (R04378, EC 2.4.2.7). Catalysed by adenine phosphoribosyltransferase: apt (FTU_0074).
  Adenine => Hypoxanthine. Adenine + H2O <=> Hypoxanthine + Ammonia (R01244, EC 3.5.4.2). Catalysed by adenine deaminase: add1 (FTU_0977).
  Hypoxanthine => IMP. IMP + Diphosphate <=> Hypoxanthine + 5-Phospho-alpha-D-ribose 1-diphosphate (R01132, EC 2.4.2.8). Catalysed by hypoxanthine phosphoribosyltransferase: hpt (FTU_0192).
  Adenine <=> Deoxyadenosine. Deoxyadenosine + Orthophosphate <=> Adenine + 2-Deoxy-D-ribose 1-phosphate (R02557, EC 2.4.2.1). Catalysed by purine-nucleoside phosphorylase: deoD.
  dAMP <=> dADP. ATP + dAMP <=> ADP + dADP (R01547, EC 2.7.4.3). Catalysed by adenylate kinase: adk.
  Deoxyinosine <=> Hypoxanthine. Deoxyinosine + Orthophosphate <=> Hypoxanthine + 2-Deoxy-D-ribose 1-phosphate (R02748, EC 2.4.2.1). Catalysed by purine-nucleoside phosphorylase: deoD.
  AMP <=> Adenine. AMP + Diphosphate <=> Adenine + 5-Phospho-alpha-D-ribose 1-diphosphate (R00190, EC 2.4.2.7). Catalysed by adenine phosphoribosyltransferase: apt.
  Adenosine <=> Adenine. Adenosine + Orthophosphate <=> Adenine + alpha-D-Ribose 1-phosphate (R01561, EC 2.4.2.1). Catalysed by purine-nucleoside phosphorylase: deoD; purine-nucleoside/S-methyl-5'-thioadenosine phosphorylase / adenosine deaminase: FTU_0652.
  Xanthine => Xanthosine 5'-phosphate. Xanthosine 5'-phosphate + Diphosphate <=> Xanthine + 5-Phospho-alpha-D-ribose 1-diphosphate (R02142, EC 2.4.2.8). Catalysed by hypoxanthine phosphoribosyltransferase: hpt.
  Xanthosine <=> Xanthine. Xanthosine + Orthophosphate <=> Xanthine + alpha-D-Ribose 1-phosphate (R02297, EC 2.4.2.1). Catalysed by purine-nucleoside phosphorylase: deoD.
  P1,P4-Bis(5'-adenosyl)tetraphosphate => ADP. P1,P4-Bis(5'-adenosyl)tetraphosphate + H2O <=> 2 ADP (R00125, EC 3.6.1.41). Catalysed by bis(5'-nucleosyl)-tetraphosphatase (symmetrical): apaH (FTU_0521).
  Guanine => GMP. GMP + Diphosphate <=> Guanine + 5-Phospho-alpha-D-ribose 1-diphosphate (R01229, EC 2.4.2.8). Catalysed by hypoxanthine phosphoribosyltransferase: hpt.
  dGTP => dGMP. dGTP + H2O <=> dGMP + Diphosphate (R01855, EC 3.6.1.-). Catalysed by XTP/dITP diphosphohydrolase: FTU_1573.
  dGMP <=> dGDP. ATP + dGMP <=> ADP + dGDP (R02090, EC 2.7.4.8). Catalysed by guanylate kinase: gmk.
  N6-Succino-2-amino-2'-deoxyadenylate => dZMP. N6-Succino-2-amino-2'-deoxyadenylate <=> dZMP + Fumarate (R12851, EC 4.3.2.2). Catalysed by adenylosuccinate lyase: purB.
  dZMP => dZDP. dZMP + ATP <=> dZDP + ADP (R12852, EC 2.7.4.8). Catalysed by guanylate kinase: gmk.
  dZDP => dZTP. dZDP + ATP <=> dZTP + ADP (R12853, EC 2.7.4.6). Catalysed by nucleoside-diphosphate kinase: ndk.
  Deoxyguanosine <=> Guanine. Deoxyguanosine + Orthophosphate <=> Guanine + 2-Deoxy-D-ribose 1-phosphate (R01969, EC 2.4.2.1). Catalysed by purine-nucleoside phosphorylase: deoD.
  dGTP => Deoxyguanosine. dGTP + H2O <=> Deoxyguanosine + Triphosphate (R01856, EC 3.1.5.1). Catalysed by dGTPase: dgt (FTU_0762).
  GTP => Guanosine 3'-diphosphate 5'-triphosphate. ATP + GTP <=> AMP + Guanosine 3'-diphosphate 5'-triphosphate (R00429, EC 2.7.6.5). Catalysed by GTP pyrophosphokinase: relA (FTU_1523); GTP diphosphokinase / guanosine-3',5'-bis(diphosphate) 3'-diphosphatase: spoT (FTU_0848).
  Guanosine 3'-diphosphate 5'-triphosphate <=> Guanosine 3',5'-bis(diphosphate). Guanosine 3'-diphosphate 5'-triphosphate + H2O <=> Guanosine 3',5'-bis(diphosphate) + Orthophosphate (R03409, EC 3.6.1.11, 3.6.1.40). Catalysed by exopolyphosphatase / guanosine-5'-triphosphate,3'-diphosphate pyrophosphatase: ppx (FTU_1463).
  Guanosine 3',5'-bis(diphosphate) <=> GDP. Guanosine 3',5'-bis(diphosphate) + H2O <=> GDP + Diphosphate (R00336, EC 3.1.7.2). Catalysed by GTP diphosphokinase / guanosine-3',5'-bis(diphosphate) 3'-diphosphatase: spoT.
  IDP <=> ITP. ATP + IDP <=> ADP + ITP (R00722, EC 2.7.4.6). Catalysed by nucleoside-diphosphate kinase: ndk.
  ITP => IMP. ITP + H2O <=> IMP + Diphosphate (R00720, EC 3.6.1.66). Catalysed by XTP/dITP diphosphohydrolase: FTU_1573.
  alpha-D-Ribose 1-phosphate <=> D-Ribose 5-phosphate (R01057, EC 5.4.2.2, 5.4.2.7). Catalysed by phosphoglucomutase: pgm (FTU_0468); phosphopentomutase: deoB (FTU_0105).
  XTP => Xanthosine 5'-phosphate. XTP + H2O <=> Xanthosine 5'-phosphate + Diphosphate (R02720, EC 3.6.1.66). Catalysed by XTP/dITP diphosphohydrolase: FTU_1573.
  dIDP <=> dITP. ATP + dIDP <=> ADP + dITP (R03530, EC 2.7.4.6). Catalysed by nucleoside-diphosphate kinase: ndk.
  dITP => 2'-Deoxyinosine 5'-phosphate. dITP + H2O <=> 2'-Deoxyinosine 5'-phosphate + Diphosphate (R03531, EC 3.6.1.66). Catalysed by XTP/dITP diphosphohydrolase: FTU_1573.
  Sulfate => Adenylyl sulfate. ATP + Sulfate <=> Diphosphate + Adenylyl sulfate (R00529, EC 2.7.7.4). Catalysed by sulfate adenylyltransferase subunit 1: cysN (FTU_1090).

The pathway described above: Purine metabolism - Francisella tularensis subsp. tularensis TIGB03
KEGG pathway ftg00230
Class: Metabolism > Nucleotide metabolism

[Modules complete in this genome]
  De novo purine biosynthesis, PRPP + glutamine => IMP (M00048)
  Adenine ribonucleotide biosynthesis, IMP => ADP,ATP (M00049)
  Guanine ribonucleotide biosynthesis, IMP => GDP,GTP (M00050)
  Deoxyribonucleotide biosynthesis, ADP/GDP/CDP/UDP => dATP/dGTP/dCTP/dUTP (M00053)
  PRPP biosynthesis, ribose-5P => PRPP (M00005)
